chitin derivatives degradation in an organism or community that the file does not name
Subsystem of C_beijerinckii_13821 (DriesClose/Validation-PaRMMoSaHN), a genome-scale metabolic model of an organism or community that the file does not name. It holds 8 reactions and 4 genes.

1. ATP:N-acetyl-D-glucosamine 6-phosphotransferase, EC 2.7.1.59
   ATP + N-Acetyl-D-glucosamine -> H+ + ADP + N-Acetyl-D-glucosamine 6-phosphate  (cytosol)
   Genes: EGBHEG_06615

2. N-Acetyl-D-glucosamine-6-phosphate amidohydrolase, EC 3.5.1.25, 3.5.1.80
   H2O + N-Acetyl-D-glucosamine 6-phosphate -> Acetate + D-Glucosamine phosphate  (cytosol)
   Genes: EGBHEG_08640

3. N-Acetyl-D-galactosamine 6-phosphate amidohydrolase, EC 3.5.1.25, 3.5.1.80
   H2O + N-Acetyl-D-galactosamine 6-phosphate <-> Acetate + D-Galactosamine 6-phosphate  (cytosol)
   Genes: EGBHEG_08640

4. D-glucosamine-6-phosphate aminohydrolase (ketol isomerizing), EC 3.5.99.6, 5.3.1.10
   H2O + D-Glucosamine phosphate -> NH3 + D-fructose-6-phosphate  (cytosol)
   Genes: EGBHEG_08650

5. D-glucosamine-6-phosphate aminohydrolase (ketol isomerizing), EC 3.5.99.6, 5.3.1.10
   H2O + D-Glucosamine phosphate -> NH3 + 6-O-phosphonato-beta-D-fructofuranose  (cytosol)
   Genes: EGBHEG_08650

6. N-Acetyl-D-glucosamine 1-phosphate 1,6-phosphomutase, EC 5.4.2.3, 2.7.5.2
   N-Acetyl-D-glucosamine 6-phosphate <-> N-Acetyl-D-glucosamine1-phosphate  (cytosol)
   Genes: EGBHEG_23970

7. ATP:D-glucosamine 6-phosphotransferase, EC 2.7.1.8
   ATP + GLUM -> H+ + ADP + D-Glucosamine phosphate  (cytosol)

8. ATP:N-acetyl-D-glucosamine 6-phosphotransferase, EC 2.7.1.59
   ATP + N-Acetyl-beta-D-glucosamine -> H+ + ADP + N-Acetyl-D-glucosamine 6-phosphate  (cytosol)
   Genes: EGBHEG_06615

Genes: EGBHEG_08650, EGBHEG_06615, EGBHEG_08640, EGBHEG_23970